One subsystem of Model Exported from COBRA Toolbox (emilpaulitz/PCM), a genome-scale metabolic model of an organism or community that the file does not name: 7 reactions and 12 genes.

reaction | equation | compartment | EC | gene rule | PMID
alpha-D-Glucose 6-phosphate ketol-isomerase | alpha-D-Glucose 6-phosphate <=> 2 H+, proton + beta-D-glucose 6-phosphate | chloroplast | 5.3.1.9, 5.1.3.15 | GPI1 or lcl_NC_015441.3_prot_NP_001234583.2_2293 | -
D-xylulose-5-phosphate:thiamin diphosphate glycolaldehydetransferase; | ThPP, Thiamine pyrophosphate + 2 H+, proton + Xylulose 5-phosphate <=> Glyceraldehyde 3-phosphate + alpha,beta-Dihydroxyethyl-TPP | chloroplast | 2.2.1.1 | LOC101245299 or LOC101265735 or lcl_NC_015442.3_prot_XP_004240048.1_1764 or lcl_NC_015447.3_prot_XP_004248560.1_711 | -
D-sedoheptulose-7-phosphate:thiamin diphosphate glycolaldehydetransferase | ThPP, Thiamine pyrophosphate + 2 H+, proton + Sedoheptulose 7-phosphate <=> D-Ribose 5-phosphate + alpha,beta-Dihydroxyethyl-TPP | chloroplast | 2.2.1.1 | LOC101245299 or LOC101265735 or lcl_NC_015442.3_prot_XP_004240048.1_1764 or lcl_NC_015447.3_prot_XP_004248560.1_711 | -
D-ribose-5-phosphate aldose-ketose-isomerase | D-Ribose 5-phosphate <=> Ribulose 5-phosphate | chloroplast | 5.3.1.6 | LOC101264255 | -
D-Ribulose-5-phosphate 3-epimerase | Ribulose 5-phosphate <=> Xylulose 5-phosphate | chloroplast | 5.1.3.1 | LOC101264109 or lcl_NC_015440.3_prot_NP_001333814.1_2835 | -
beta-D-glucose-6-phosphate:NADP+ 1-oxoreductase | NADP+ + beta-D-glucose 6-phosphate => NADPH + H+, proton + Glucono-delta-lactone-6-phosphate | chloroplast | 1.1.1.49 | LOC101253589 or lcl_NC_015442.3_prot_XP_004239245.1_1154 or lcl_NC_015444.3_prot_XP_004243567.1_1370 | -
alpha-D-Glucose 6-phosphate ketol-isomerase | alpha-D-Glucose 6-phosphate <=> D-Fructose 6-phosphate | chloroplast | 5.3.1.9 | GPI1 or lcl_NC_015441.3_prot_NP_001234583.2_2293 | -

Subsystem: Oxidative phosphate pentose cycle